Tryptophan metabolism in Escherichia coli KTE133
Subsystem of AGORA2 Escherichia coli KTE133, a genome-scale metabolic model of Escherichia coli KTE133, version 2.01. It holds 18 reactions and 29 genes.

1. 5-Hydroxy-L-Tryptophan Decarboxy-Lyase, EC 4.1.1.28
   5-hydroxy-L-tryptophan + H+ => CO2 + Serotonin  (cytosol)
   Genes: WP_001005579.1 or WIW_RS03000
   MetaNetX MNXR95078

2. 5-Hydroxykynurenamine Decarboxy-Lyase, EC 4.1.1.28
   5-hydroxykynurenine + H+ => 5-Hydroxykynurenamine + CO2  (cytosol)
   Genes: WIW_RS03000 or WP_001005579.1
   MetaNetX MNXR279

3. Acetyl Coenzyme A C-Acetyltransferase, EC 2.3.1.9
   2 Acetyl-CoA <=> Acetoacetyl-CoA + CoA  (cytosol)
   Genes: (WIW_RS10990 or WIW_RS11555 or WP_000438714.1 or WP_000531977.1 or WIW_RS03535) or (WIW_RS03535 or WP_000786533.1 or WIW_RS08745 or WIW_RS10990 or WIW_RS11555 or WP_000656011.1)
   Rhea 21039; KEGG R00238; MetaNetX MNXR95194

4. anthranilate synthase, EC 4.1.3.27
   chorismate + L-glutamine => anthranilate + L-glutamate + H+ + Pyruvate  (cytosol)
   Genes: 1169386.3.1413_2_5.peg or 1169386.3.1414_1.peg or 1169386.3.2067_1.peg
   MetaNetX MNXR32743

5. anthranilate phosphoribosyltransferase, EC 2.4.2.18
   anthranilate + 5-Phospho-alpha-D-ribose 1-diphosphate => Diphosphate + N-(5-Phospho-D-ribosyl)anthranilate  (cytosol)
   Genes: 1169386.3.1413_2_5.peg
   MetaNetX MNXR68365

6. phosphoribosylanthranilate isomerase, EC 5.3.1.24
   N-(5-Phospho-D-ribosyl)anthranilate <=> 1-(2-Carboxyphenylamino)-1-deoxy-D-ribulose 5-phosphate  (cytosol)
   Genes: 1169386.3.1412_9_6.peg
   MetaNetX MNXR4422

7. indole-3-glycerol-phosphate synthase, EC 4.1.1.48
   1-(2-Carboxyphenylamino)-1-deoxy-D-ribulose 5-phosphate + H+ => C-(3-Indolyl)-glycerol 3-phosphate + CO2 + H2O  (cytosol)
   Genes: 1169386.3.1412_9_6.peg
   MetaNetX MNXR3091

8. tryptophan synthase (indoleglycerol phosphate), EC 4.2.1.20
   C-(3-Indolyl)-glycerol 3-phosphate + L-serine => Glyceraldehyde 3-phosphate + H2O + L-tryptophan  (cytosol)
   Genes: 1169386.3.1410_10.peg or 1169386.3.1411_11.peg
   MetaNetX MNXR7565

9. (1S,2R)-1-C-(indol-3-yl)glycerol 3-phosphate, EC 4.2.1.20
   C-(3-Indolyl)-glycerol 3-phosphate <=> Glyceraldehyde 3-phosphate + Indole  (cytosol)
   Genes: (WIW_RS16230 and WIW_RS16235) or WIW_RS20745
   MetaNetX MNXR9546

10. tryptophan synthase (indole), EC 4.2.1.122, 4.2.1.20
   Indole + L-serine => H2O + L-tryptophan  (cytosol)
   Genes: (WIW_RS16235 and WIW_RS16230) or WIW_RS20745

11. L-Tryptophan Decarboxy-Lyase, EC 4.1.1.28
   H+ + L-tryptophan => CO2 + Tryptamine  (cytosol)
   Genes: WP_001005579.1 or WIW_RS03000
   Rhea 30342; KEGG R00685; MetaNetX MNXR101250

12. Tryptophan 2-monooxygenase, EC 1.13.12.3
   O2 + L-tryptophan => CO2 + H2O + Indole-3-acetamide  (cytosol)
   MetaNetX MNXR7538

13. Tryptophanase (L-tryptophan) irreversible
   H2O + L-tryptophan => Indole + Ammonium + Pyruvate  (cytosol)

14. anthranilate synthase 2, EC 4.1.3.27
   chorismate + Ammonium => anthranilate + H2O + H+ + Pyruvate  (cytosol)
   Genes: (WIW_RS16220 and WIW_RS16215) or (WP_000052185.1 or WIW_RS20855)
   MetaNetX MNXR81688

15. 5-(2-Formylethyl)-4,6-dihydroxypicolinate: NADP+ Oxidoreductase
   5-(beta-Formylethyl)-4,6-dihydroxypicolinate + H2O + NADP+ <=> 5-(beta-Carboxyethyl)-4,6-dihydroxypicolinate + 2 H+ + NADPH  (cytosol)
   Genes: WIW_RS05660 or WP_001289178.1 or WP_000799949.1

16. 5-(2-Formylethyl)-4,6-dihydroxypicolinate: NAD+ Oxidoreductase
   5-(beta-Formylethyl)-4,6-dihydroxypicolinate + H2O + NAD+ <=> 5-(beta-Carboxyethyl)-4,6-dihydroxypicolinate + 2 H+ + NADH  (cytosol)
   Genes: WIW_RS05660 or WP_001289178.1 or WP_000799949.1

17. Catalase, EC 1.11.1.6
   2 3-hydroxyanthranilate + 4 O2 => Cinnavalininate + 2 Hydrogen peroxide + 4 H+ + 2 superoxide  (cytosol)
   Genes: WIW_RS14395 or WIW_RS03065
   KEGG R02670

18. Picolinic Acid Decarboxylase, EC 4.1.1.45
   cis,cis-2-amino-3-(3-oxoprop-1-enyl)but-2-enedioate + H+ => 2-aminomuconate 6-semialdehyde(1-) + CO2  (cytosol)
   Genes: WP_001309803.1
   Rhea 16560; KEGG R04323; MetaNetX MNXR102410

Genes: WP_001005579.1, WIW_RS03000, WIW_RS10990, WIW_RS11555, WP_000438714.1, WP_000531977.1, WIW_RS03535, WP_000786533.1, WIW_RS08745, WP_000656011.1, 1169386.3.1413_2_5.peg, 1169386.3.1414_1.peg, 1169386.3.2067_1.peg, WIW_RS16220, WIW_RS16215, WP_000052185.1, WIW_RS20855, WIW_RS05660, WP_001289178.1, WP_000799949.1, WIW_RS14395, WIW_RS03065, 1169386.3.1412_9_6.peg, WP_001309803.1, 1169386.3.1410_10.peg, 1169386.3.1411_11.peg, WIW_RS16235, WIW_RS16230, WIW_RS20745